2016_06_29_EIs (marichards/methanococcus): Amino Acid Biosynthesis
Organism: an organism or community that the file does not name
13 reactions and 10 genes.

1. L-Aspartate:2-oxoglutarate aminotransferase (rxn00260[c0]), EC 2.6.1.1
   L-Aspartate + 2-Oxoglutarate <-> Oxaloacetate + L-Glutamate  (cytosol)
   Genes: MMP1396 or MMP1216 or MMP1072 or MMP0391 or MMP1527

2. L-Tyrosine:2-oxoglutarate aminotransferase (rxn00527[c0]), EC 2.6.1.1, 2.6.1.9, 2.6.1.5, 2.6.1.57
   2-Oxoglutarate + L-Tyrosine <-> L-Glutamate + p-hydroxyphenylpyruvate  (cytosol)
   Genes: (MMP0315 and MMP0316) or (MMP0713 and MMP0714)

3. L-Isoleucine:2-oxoglutarate aminotransferase (rxn01575[c0]), EC 2.6.1.42
   2-Oxoglutarate + L-Isoleucine <-> L-Glutamate + 3MOP  (cytosol)
   Genes: MMP0132

4. L-Valine:2-oxoglutarate aminotransferase (rxn00903[c0]), EC 2.6.1.42, 2.6.1.6
   2-Oxoglutarate + L-Valine <-> 3-Methyl-2-oxobutanoate + L-Glutamate  (cytosol)
   Genes: MMP0132

5. L-Phenylalanine:2-oxoglutarate aminotransferase (rxn00493[c0]), EC 2.6.1.1, 2.6.1.9, 2.6.1.5, 2.6.1.57, 2.6.1.58
   2-Oxoglutarate + L-Phenylalanine <-> L-Glutamate + Phenylpyruvate  (cytosol)
   Genes: (MMP0315 and MMP0316) or (MMP0713 and MMP0714)

6. 4-Hydroxy-L-glutamate:2-oxoglutarate aminotransferase (rxn02339[c0]), EC 2.6.1.23, 2.6.1.1
   2-Oxoglutarate + 4-Hydroxy-L-glutamate <-> L-Glutamate + 4-Hydroxy-2-oxoglutarate  (cytosol)
   Genes: MMP1396 or MMP1216 or MMP1072

7. L-Tryptophan:2-oxoglutarate aminotransferase (rxn00483[c0]), EC 2.6.1.27
   2-Oxoglutarate + L-Tryptophan <-> L-Glutamate + Indolepyruvate  (cytosol)
   Genes: (MMP0315 and MMP0316) or (MMP0713 and MMP0714)

8. indolepyruvate ferredoxin oxidoreductase (rxn10561[c0])
   CoA + Oxidizedferredoxin + Indolepyruvate <-> H+ + CO2 + Reducedferredoxin + S-2-(Indol-3-yl)acetyl-CoA  (cytosol)
   Genes: (MMP0315 and MMP0316) or (MMP0713 and MMP0714)

9. Hydroxyphenylpyruvate ferredoxin oxidoreductase (rxn10563[c0])
   CoA + Oxidizedferredoxin + p-hydroxyphenylpyruvate <-> H+ + CO2 + Reducedferredoxin + 4-Hydroxyphenylacetyl-CoA  (cytosol)
   Genes: (MMP0315 and MMP0316) or (MMP0713 and MMP0714)

10. Phenylpyruvate ferredoxin oxidoreductase (rxn10562[c0])
   CoA + Oxidizedferredoxin + Phenylpyruvate <-> H+ + CO2 + Reducedferredoxin + Phenylacetyl-CoA  (cytosol)
   Genes: (MMP0315 and MMP0316) or (MMP0713 and MMP0714)

11. Indoleacetate:CoA ligase (rxn10586[c0])
   H+ + CoA + ATP + Indoleacetate -> PPi + AMP + S-2-(Indol-3-yl)acetyl-CoA  (cytosol)
   Genes: (MMP0315 and MMP0316) or (MMP0713 and MMP0714)

12. 4-Hydroxyphenylacetate:CoA ligase (AMP-forming) (rxn01946[c0]), EC 6.2.1.30, 6.2.1.-
   H+ + CoA + ATP + 4-Hydroxyphenylacetate -> PPi + AMP + 4-Hydroxyphenylacetyl-CoA  (cytosol)
   Genes: (MMP0315 and MMP0316) or (MMP0713 and MMP0714)

13. Phenylacetate:CoA ligase (rxn01842[c0]), EC 6.2.1.30
   CoA + ATP + PACT -> PPi + AMP + Phenylacetyl-CoA  (cytosol)
   Genes: (MMP0315 and MMP0316) or (MMP0713 and MMP0714)

Genes: MMP1396, MMP1216, MMP1072, MMP0391, MMP1527, MMP0315, MMP0316, MMP0713, MMP0714, MMP0132